Fatty Acid Synthesis in an organism or community that the file does not name
Subsystem of iCce806 (desmondlun/MOST), a genome-scale metabolic model of an organism or community that the file does not name. It holds 44 reactions and 20 genes.

1. acetyl CoA carboxylase, EC 6.4.1.2
   Acetyl CoA + ATP + Bicarbonate -> ADP + H+ + Malonyl CoA + Phosphate  (cytosol)
   Genes: cce_2082 and cce_3275 and cce_3933 and cce_2121

2. Malonyl CoA acyl carrier protein S malonyltransferase, EC 2.3.1.39
   Acyl carrier protein + Malonyl CoA -> CoA + Malonyl acyl carrier protein  (cytosol)
   Genes: (cce_3425) or (cce_1583)

3. Acyl acyl carrier protein malonyl acyl carrier protein C acyltransferase decarboxylating, EC 2.3.1.41
   Acetyl ACP + H+ + Malonyl acyl carrier protein -> Acyl carrier protein + Acetoacetyl ACP + CO2  (cytosol)
   Genes: cce_4118

4. Acetyl CoA acyl carrier protein S acetyltransferase, EC 2.3.1.38
   Acetyl CoA + Acyl carrier protein -> Acetyl ACP + CoA  (cytosol)
   Genes: cce_1584

5. 3R 3 Hydroxybutanoyl acyl carrier protein NADP oxidoreductase, EC 1.1.1.100
   Acetoacetyl ACP + H+ + Nicotinamide adenine dinucleotide phosphate reduced -> 3R 3 Hydroxybutanoyl acyl carrier protein + NADP+  (cytosol)
   Genes: cce_2412

6. 3R 3 Hydroxybutanoyl acyl carrier protein hydro lyase, EC 4.2.1.58
   3R 3 Hydroxybutanoyl acyl carrier protein -> But 2 enoyl acyl carrier protein + H2O  (cytosol)
   Genes: cce_2696

7. Butyryl acyl carrier protein malonyl CoA C acyltransferase, EC 1.3.1.10
   But 2 enoyl acyl carrier protein + H+ + Nicotinamide adenine dinucleotide phosphate reduced -> Butyryl acyl carrier protein + NADP+  (cytosol)
   Genes: cce_0460

8. Butyryl acyl carrier protein malonyl acyl carrier proteinC acyltransferase decarboxylating, EC 2.3.1.41
   Butyryl acyl carrier protein + H+ + Malonyl acyl carrier protein -> 3 Oxohexanoyl acyl carrier protein + Acyl carrier protein + CO2  (cytosol)
   Genes: cce_4118

9. 3R 3 Hydroxyhexanoyl acyl carrier protein NADP oxidoreductase, EC 1.1.1.100
   3 Oxohexanoyl acyl carrier protein + H+ + Nicotinamide adenine dinucleotide phosphate reduced -> R 3 Hydroxyhexanoyl acp + NADP+  (cytosol)
   Genes: cce_2412

10. 3R 3 Hydroxybutanoyl acyl carrier protein hydro lyase, EC 4.2.1.58
   R 3 Hydroxyhexanoyl acp -> trans Hex 2 enoyl acp + H2O  (cytosol)
   Genes: cce_2696

11. Hexanoyl acyl carrier protein malonyl CoA C acyltransferase, EC 1.3.1.10
   trans Hex 2 enoyl acp + H+ + Nicotinamide adenine dinucleotide reduced -> Hexanoyl acyl carrier protein + NAD+  (cytosol)
   Genes: cce_0460

12. Hexanoyl acyl carrier protein malonyl acyl carrier protein C acyltransferase, EC 2.3.1.41
   H+ + Hexanoyl acyl carrier protein + Malonyl acyl carrier protein -> 3 Oxooctanoyl acyl carrier protein + Acyl carrier protein + CO2  (cytosol)
   Genes: cce_4118

13. 3R 3 Hydroxyoctanoyl acyl carrier protein NADP oxidoreductase, EC 1.1.1.100
   3 Oxooctanoyl acyl carrier protein + H+ + Nicotinamide adenine dinucleotide phosphate reduced -> R 3 Hydroxyoctanoyl acyl carrier protein + NADP+  (cytosol)
   Genes: cce_2412

14. 3R 3 Hydroxybutanoyl acyl carrier protein hydro lyase, EC 4.2.1.58
   R 3 Hydroxyoctanoyl acyl carrier protein -> trans Oct 2 enoyl acp + H2O  (cytosol)
   Genes: cce_2696

15. Octanoyl acyl carrier protein malonyl CoA C acyltransferase, EC 1.3.1.10
   trans Oct 2 enoyl acp + H+ + Nicotinamide adenine dinucleotide reduced -> NAD+ + Octanoyl acyl carrier protein  (cytosol)
   Genes: cce_0460

16. Octanoyl acyl carrier protein malonyl acyl carrier protein C acyltransferase decarboxylating, EC 2.3.1.41
   H+ + Malonyl acyl carrier protein + Octanoyl acyl carrier protein -> 3 Oxodecanoyl acyl carrier protein + Acyl carrier protein + CO2  (cytosol)
   Genes: cce_4118

17. 3R 3 Hydroxydecanoyl acyl carrier protein NADP oxidoreductase, EC 1.1.1.100
   3 Oxodecanoyl acyl carrier protein + H+ + Nicotinamide adenine dinucleotide phosphate reduced -> 3R 3 Hydroxydecanoyl acyl carrier protein + NADP+  (cytosol)
   Genes: cce_2412

18. 3R 3 Hydroxybutanoyl acyl carrier protein hydro lyase, EC 4.2.1.58
   3R 3 Hydroxydecanoyl acyl carrier protein -> trans Dec 2 enoyl acyl carrier protein + H2O  (cytosol)
   Genes: cce_2696

19. Decanoyl acyl carrier protein malonyl CoA C acyltransferase, EC 1.3.1.10
   trans Dec 2 enoyl acyl carrier protein + H+ + Nicotinamide adenine dinucleotide reduced -> Decanoyl acyl carrier protein + NAD+  (cytosol)
   Genes: cce_0460

20. Decanoyl acyl carrier protein malonyl acyl carrier protein C acyltransferase, EC 2.3.1.41
   Decanoyl acyl carrier protein + H+ + Malonyl acyl carrier protein -> 3 Oxododecanoyl acyl carrier protein + Acyl carrier protein + CO2  (cytosol)
   Genes: cce_4118

21. 3R 3 Hydroxydodecanoyl acyl carrier protein NADP oxidoreductase, EC 1.1.1.100
   3 Oxododecanoyl acyl carrier protein + H+ + Nicotinamide adenine dinucleotide phosphate reduced -> R 3 Hydroxydodecanoyl acyl carrier protein + NADP+  (cytosol)
   Genes: cce_2412

22. 3R 3 Hydroxybutanoyl acyl carrier protein hydro lyase, EC 4.2.1.58
   R 3 Hydroxydodecanoyl acyl carrier protein -> trans Dodec 2 enoyl acyl carrier protein + H2O  (cytosol)
   Genes: cce_2696

23. Dodecanoyl acyl carrier protein malonyl CoA C acyltransferase, EC 1.3.1.10
   trans Dodec 2 enoyl acyl carrier protein + H+ + Nicotinamide adenine dinucleotide reduced -> Dodecanoyl ACP n C12:0ACP + NAD+  (cytosol)
   Genes: cce_0460

24. Dodecanoyl acyl carrier protein malonyl acyl carrier protein C acyltransferase, EC 2.3.1.41
   Dodecanoyl ACP n C12:0ACP + H+ + Malonyl acyl carrier protein -> 3 Oxotetradecanoyl acyl carrier protein + Acyl carrier protein + CO2  (cytosol)
   Genes: cce_4118

25. 3R 3 Hydroxytetradecanoyl acyl carrier protein NADP oxidoreductase, EC 1.1.1.100
   3 Oxotetradecanoyl acyl carrier protein + H+ + Nicotinamide adenine dinucleotide phosphate reduced -> 3R 3 Hydroxytetradecanoyl acyl carrier protein + NADP+  (cytosol)
   Genes: cce_2412

26. 3R 3 Hydroxypalmitoyl acyl carrier protein hydro lyase, EC 4.2.1.58
   3R 3 Hydroxytetradecanoyl acyl carrier protein -> H2O + Tetradecenoyl ACP n C14:1ACP  (cytosol)
   Genes: cce_2696

27. Tetradecanoyl acyl carrier protein malonyl CoA C acyltransferase, EC 1.3.1.10
   H+ + Nicotinamide adenine dinucleotide reduced + Tetradecenoyl ACP n C14:1ACP -> Myristoyl ACP n C14:0ACP + NAD+  (cytosol)
   Genes: cce_0460

28. Tetradecanoyl acyl carrier protein malonyl acyl carrier protein C acyltransferase, EC 2.3.1.41
   H+ + Malonyl acyl carrier protein + Myristoyl ACP n C14:0ACP -> 3 Oxohexadecanoyl acp + Acyl carrier protein + CO2  (cytosol)
   Genes: cce_4118

29. 3R 3 Hydroxypalmitoyl acyl carrier protein NADP oxidoreductase, EC 1.1.1.100
   3 Oxohexadecanoyl acp + H+ + Nicotinamide adenine dinucleotide phosphate reduced -> 3R 3 Hydroxypalmitoyl acyl carrier protein + NADP+  (cytosol)
   Genes: cce_2412

30. 3R 3 Hydroxypalmitoyl acyl carrier protein hydro lyase, EC 4.2.1.58
   3R 3 Hydroxypalmitoyl acyl carrier protein -> H2O + Hexadecenoyl ACP n C16:1ACP  (cytosol)
   Genes: cce_2696

31. Hexadecanoyl acyl carrier protein malonyl CoA C acyltransferase, EC 1.3.1.10
   H+ + Hexadecenoyl ACP n C16:1ACP + Nicotinamide adenine dinucleotide reduced -> NAD+ + Palmitoyl ACP n C16:0ACP  (cytosol)
   Genes: cce_0460

32. Palmitoyl ACP desaturase n C16 0ACP > n C16 1ACP, EC 1.14.19.2
   H+ + Nicotinamide adenine dinucleotide phosphate reduced + O2 + Palmitoyl ACP n C16:0ACP -> Palmitoleic acid + 2 H2O + NADP+  (cytosol)
   Genes: (cce_2713) or (cce_3759) or (cce_3989) or (cce_3100)

33. Hexadecanoyl acyl carrier protein malonyl acyl carrier protein C acyltransferase, EC 2.3.1.41
   H+ + Malonyl acyl carrier protein + Palmitoyl ACP n C16:0ACP -> 3 Oxooctadecanoyl acp + Acyl carrier protein + CO2  (cytosol)
   Genes: cce_4118

34. 3R 3 Hydroxyoctadecanoyl acyl carrier protein NADP oxidoreductase, EC 1.1.1.100
   3 Oxooctadecanoyl acp + H+ + Nicotinamide adenine dinucleotide phosphate reduced -> 3R 3 Hydroxyoctadecanoyl acyl carrier protein + NADP+  (cytosol)
   Genes: cce_2412

35. 3R 3 Hydroxyoctadecanoyl acyl carrier protein hydro lyase, EC 4.2.1.58
   3R 3 Hydroxyoctadecanoyl acyl carrier protein -> trans Octadec 2 enoyl acyl carrier protein + H2O  (cytosol)
   Genes: cce_2696

36. Octadecanoyl acyl carrier protein malonyl CoA C acyltransferase, EC 1.3.1.10
   trans Octadec 2 enoyl acyl carrier protein + H+ + Nicotinamide adenine dinucleotide reduced -> NAD+ + Octadecanoyl ACP n C18:0ACP  (cytosol)
   Genes: cce_0460

37. stearoyl ACP desaturase n C18 0ACP > n C18 1ACP, EC 1.14.19.2
   H+ + Nicotinamide adenine dinucleotide phosphate reduced + O2 + Octadecanoyl ACP n C18:0ACP -> 2 H2O + NADP+ + Octadecenoyl ACP n C18:1ACP  (cytosol)
   Genes: (cce_3989) or (cce_2713) or (cce_3100) or (cce_3759)

38. omega 6 fatty acid desaturase
   H+ + Nicotinamide adenine dinucleotide phosphate reduced + O2 + Octadecenoyl ACP n C18:1ACP -> 2 H2O + NADP+ + Octadecynoyl ACP n C18:2ACP  (cytosol)
   Genes: cce_3178

39. omega 3 fatty acid desaturase
   H+ + Nicotinamide adenine dinucleotide phosphate reduced + O2 + Octadecynoyl ACP n C18:2ACP -> 2 H2O + ocatadecatrienoyl ACP n C18:3 ACP + NADP+  (cytosol)
   Genes: cce_4388

40. b ketoacyl synthase
   Acetyl CoA + H+ + Malonyl acyl carrier protein -> Acetoacetyl ACP + CO2 + CoA  (cytosol)
   Genes: cce_1584

41. UDPglucose 1 2 diacylglycerol 3 D glucosyltransferase Cyanothece, EC 2.4.1.157
   0.02 1 2 Diacylglycerol Cyanothece + UDPglucose <-> 0.02 Monoglucosyldiacylglycerol Cyanothece + H+ + UDP  (cytosol)
   Genes: cce_3237

42. Glucosyl diacylglycerol epimerization
   0.02 Monoglucosyldiacylglycerol Cyanothece <-> 0.02 Monogalactosyldiacylglycerol Cyanothece  (cytosol)

43. digalactosyl diacylglycerol synthase
   0.02 Monogalactosyldiacylglycerol Cyanothece + UDPgalactose <-> 0.02 Digalactosyldiacylglycerol Cyanothece + H+ + UDP  (cytosol)
   Genes: cce_4654

44. UDP sulfoquinovose diacylglycerol alpha D sulfoquinovosyltransferase Cyanothece
   0.02 1 2 Diacylglycerol Cyanothece + UDP 6 sulfoquinovose <-> H+ + 0.02 Sulfoquinovosyldiacylglycerol Cyanothece + UDP  (cytosol)
   Genes: cce_1569

Genes: cce_1584, cce_2082, cce_3275, cce_3933, cce_2121, cce_4118, cce_0460, cce_2713, cce_3759, cce_3989, cce_3100, cce_3178, cce_4388, cce_4654, cce_2696, cce_2412, cce_3425, cce_1583, cce_3237, cce_1569